Lysine degradation in Escherichia coli O18:K1:H7 (strain IHE3034 / ExPEC)
Subsystem of Path2Models BMID000000142367, a genome-scale metabolic model of Escherichia coli O18:K1:H7 (strain IHE3034 / ExPEC). It holds 7 reactions and 12 genes.
The model assigns no subsystems; reactions are grouped by the KEGG pathway of their KEGG reaction, so a group may be only a fragment of its pathway. Arrows are two-way because the pipeline did not curate directions.

reaction | equation | compartment | EC | gene rule | PMID
MNXR2899_i: (S)-3-Hydroxybutanoyl-CoA:NAD+ oxidoreductase | H(+) + NADH(2-) + acetoacetyl-CoA(4-) ⇌ (S)-3-hydroxybutanoyl-CoA(4-) + NAD(+) | intracellular | 1.1.1.157, 1.1.1.211, 1.1.1.35 | ECOK1_2622 or ECOK1_4315 or ECOK1_2183 | -
MNXR1863_i: (S)-3-Hydroxybutanoyl-CoA hydro-lyase | H2O + crotonoyl-CoA(4-) ⇌ (S)-3-hydroxybutanoyl-CoA(4-) | intracellular | 4.2.1.-, 4.2.1.116, 4.2.1.17, 4.2.1.55 | ECOK1_2622 or ECOK1_4315 or MetaCyc_GI9T_4720_MONOMER | -
MNXR410_i: Butanoyl-CoA:(acceptor) 2,3-oxidoreductase | H(+) + NADH(2-) + crotonoyl-CoA(4-) ⇌ butanoyl-CoA + NAD(+) | intracellular | 1.3.1.44, 1.3.8.1, 1.3.99.2 | ECOK1_0244 | -
MNXR341_i: Acetyl-CoA:acetyl-CoA C-acetyltransferase | CoA + acetoacetyl-CoA(4-) ⇌ 2 acetyl-CoA(4-) | intracellular | 2.3.1.16, 2.3.1.9 | ECOK1_2459 or ECOK1_3248 | -
MNXR48472_i: 2-Oxoadipate:lipoamde 2-oxidoreductase(decarboxylating and acceptor-succinylating) | 2 H(+) + 2-oxoadipate(2-) + Enzyme N6-(lipoyl)lysine ⇌ CO(2) + [Dihydrolipoyllysine-residue succinyltransferase] S-glutaryldihydrolipoyllysine | intracellular | 1.2.4.2 | ECOK1_0725 or ECOK1_4547 | -
MNXR15077_i: Glutaryl-CoA:dihydrolipoamide S-succinyltransferase | dihydrolipoylprotein + glutaryl-CoA(5-) ⇌ CoA + [Dihydrolipoyllysine-residue succinyltransferase] S-glutaryldihydrolipoyllysine | intracellular | 2.3.1.61 | ECOK1_0726 or ECOK1_4548 | -
MNXR3346_i: L-lysine carboxy-lyase (cadaverine-forming) | H(+) + L-lysinium(1+) ⇌ CO(2) + cadaverine | intracellular | 4.1.1.18 | MetaCyc_GI9T_4641_MONOMER | -

Genes: ECOK1_2622, ECOK1_4315, ECOK1_2183, MetaCyc_GI9T_4720_MONOMER, ECOK1_2459, ECOK1_3248, ECOK1_0725, ECOK1_4547, ECOK1_0726, ECOK1_4548, ECOK1_0244, MetaCyc_GI9T_4641_MONOMER